One subsystem of AGORA2 Lactobacillus johnsonii ATCC 33200, a genome-scale metabolic model of Lactobacillus johnsonii ATCC 33200, version 2.01: 4 reactions and 4 genes.
Reactions are grouped by the subsystem they have in other AGORA2 strains.

- NAD+ + All-trans-Retinol <=> H+ + NADH + All-trans-Retinal in the cytoplasm. Retinol Dehydrogenase (All-Trans) (EC 1.1.1.1, 1.1.1.105), encoded by FC22_RS08345. Rhea 21287; KEGG R02124; MetaNetX MNXR103439.
- All-trans-Retinol <=> 11-cis-retinol in the cytoplasm. Retinol Isomerase (11-Cis) (EC 5.2.1.7), encoded by tpiA. MetaNetX MNXR104002.
- Palmitoyl-CoA (n-C16:0CoA) + 11-cis-retinol <=> 11-Cis-Retinyl-Palmitate + CoA in the cytoplasm. Long-Chain-Alcohol O-Fatty-Acyltransferase (EC 2.3.1.75, 2.3.1.76, 2.3.1.135), encoded by FC22_RS04510 or WP_004893980.1. KEGG R08381.
- Acyl coenzyme A + All-trans-Retinol <=> Retinyl Ester + CoA + H+ in the cytoplasm. Acyl-CoA:retinol O-acyltransferase, encoded by WP_004893980.1 or FC22_RS04510.

Genes: FC22_RS04510, WP_004893980.1, FC22_RS08345, tpiA

Subsystem: Vitamin A metabolism